One subsystem of 2702.476 (emmamglass/bacterialvaginosis_interactions), a genome-scale metabolic model of Gardnerella vaginalis: 9 reactions and 12 genes.
The model file names no subsystems; reactions are grouped by the subsystem or pathway that their identifiers have in BiGG, VMH, KEGG or MetaCyc, so a group may be only a fragment of its pathway.
The model names genes by KEGG entries, such as gvg:HMPREF0421_20588. These are probably homologs, not this organism's own genes.

1. ARGSS, EC 6.3.4.5
   ATP + L-Aspartate + Citrulline => L-Argininosuccinate + PPi + AMP + 2 H+  (cytosol)
   Genes: gvg:HMPREF0421_20588

2. 2-(Nomega-L-arginino)succinate arginine-lyase (fumarate-forming), EC 4.3.2.1
   L-Argininosuccinate <=> L-Arginine + Fumarate  (cytosol)
   Genes: gvg:HMPREF0421_20589

3. GOGAT, EC 1.4.1.13
   NADP + 2 L-Glutamate <=> NADPH + 2-Oxoglutarate + L-Glutamine + H+  (cytosol)
   Genes: tle:Tlet_0421

4. Glutamate Dehydrogenase 2, EC 1.4.1.3, 1.4.1.4
   H2O + NADP + L-Glutamate <=> NH3 + NADPH + 2-Oxoglutarate + H+  (cytosol)
   Genes: tle:Tlet_0421

5. ALT, EC 2.6.1.2
   L-Alanine + 2-Oxoglutarate <=> Pyruvate + L-Glutamate  (cytosol)
   Genes: gva:HMPREF0424_1311 or gvg:HMPREF0421_20798

6. 2-oxoglutarate-glutamate aminotransferase, EC 2.6.1.1
   2-Oxoglutarate + L-Aspartate <=> L-Glutamate + Oxaloacetate  (cytosol)
   Genes: gvg:HMPREF0421_20325

7. Glucosamine--Fructose-6-Phosphate Aminotransferase (Isomerizing), EC 2.6.1.16
   L-Glutamine + D-fructose-6-phosphate <=> L-Glutamate + D-Glucosamine phosphate  (cytosol)
   Genes: gvh:HMPREF9231_0647

8. Glutamate-Ammonia Ligase, EC 6.3.1.2
   ATP + NH3 + L-Glutamate => ADP + Phosphate + L-Glutamine + H+  (cytosol)
   Genes: gva:HMPREF0424_1112 or gvg:HMPREF0421_20432

9. GLUN, EC 3.5.1.2, 3.5.1.38, 6.3.5.4
   H2O + L-Glutamine => NH3 + L-Glutamate  (cytosol)
   Genes: gvg:HMPREF0421_20758 or gvg:HMPREF0421_20757 or haxi:HAALTHF_04080n

Subsystem: Alanine, aspartate and glutamate metabolism